colanic acid building blocks biosynthesis in an organism or community that the file does not name
Subsystem of model (chan-csu/OptForce_Bdoh), a genome-scale metabolic model of an organism or community that the file does not name. It holds 6 reactions and 8 genes.
The model file names no subsystems; reactions are grouped by the subsystem or pathway that their identifiers have in BiGG, VMH, KEGG or MetaCyc, so a group may be only a fragment of its pathway.

1. GTP:alpha-D-mannose-1-phosphate guanylyltransferase
   H+ + GTP + D-Mannose1-phosphate => PPi + GDP-mannose
   Genes: CLAU_0708 or CLAU_2240 or CLAU_2546 or CLAU_2565

2. UTP:alpha-D-glucose-1-phosphate uridylyltransferase
   H+ + Glucose-1-phosphate + UTP <=> PPi + UDP-glucose
   Genes: CLAU_1279 or CLAU_2458

3. UDPglucose:NAD+ oxidoreductase
   H2O + 2 NAD + UDP-glucose <=> 3 H+ + 2 NADH + UDPglucuronate

4. UDPglucose 4-epimerase
   UDP-glucose <=> UDP-D-galactopyranose
   Genes: CLAU_0249

5. D-mannose-6-phosphate aldose-ketose-isomerase
   D-mannose-6-phosphate <=> 6-O-phosphonato-beta-D-fructofuranose
   Genes: CLAU_2546 or CLAU_2565 or CLAU_1743 or CLAU_2240

6. alpha-D-Glucose 1-phosphate 1,6-phosphomutase
   Glucose-1-phosphate <=> beta-D-Glucose 6-phosphate